One subsystem of Escherichia_30 (cgj-tang/MAMBO_MCMC_run), a genome-scale metabolic model of an organism or community that the file does not name: 5 reactions and 5 genes.
The model file names no subsystems; reactions are grouped by the subsystem or pathway that their identifiers have in BiGG, VMH, KEGG or MetaCyc, so a group may be only a fragment of its pathway.

- 2 H2O + NH3 + 6 Cytochrome c3+ <-> 8 H+ + Nitrite + 6 Cytochrome c2+ in the cytosol_0. ammonia:ferricytochrome-c oxidoreductase (EC 1.7.2.2), encoded by kb|g.2944.peg.3703.
- 3 NADH + 5 H+ + Nitrite -> 2 H2O + 3 NAD + NH3 in the cytosol_0. ammonium-hydroxide:NADP+ oxidoreductase (EC 1.6.6.-, 1.7.1.15, 1.7.1.4), encoded by unknown gene and (kb|g.2944.peg.1819) and (kb|g.2944.peg.1993).
- 3 NADPH + 5 H+ + Nitrite -> 2 H2O + 3 NADP + NH3 in the cytosol_0. ammonium-hydroxide:NAD(P)+ oxidoreductase (EC 1.7.1.4), encoded by (kb|g.2944.peg.1819) or (kb|g.2944.peg.1993).
- H+ + H2CO3 <-> H2O + CO2 in the cytosol_0. Carbonic acid hydro-lyase (EC 4.2.1.1), encoded by (kb|g.2944.peg.4471) or (kb|g.2944.peg.1077).
- 2 H+ + Carbamate <-> CO2 + NH3 in the cytosol_0. carbamate hydro-lyase (EC 3.5.1.110, 4.2.1.104), encoded by unknown gene.

Subsystem: Nitrogen metabolism